dTDP-4-O-demethyl-beta-L-noviose biosynthesis in Roseicyclus elongatus
Subsystem of Roseibacterium-elongatum (paromita98/RECONSTRUCTION-OF-GENOME-SCALE-METABOLIC-MODEL), a genome-scale metabolic model of Roseicyclus elongatus. It holds 3 reactions and 2 genes.

1. dTTP:alpha-D-glucose-1-phosphate thymidylyltransferase, EC 2.7.7.24
   Glucose-1-phosphate + TTP <=> PPi + dTDPglucose  (cytosol)
   Genes: NZ_CP004372_1_1333607_1332942

2. dTDPglucose 4,6-hydro-lyase, EC 4.2.1.46
   dTDPglucose => H2O + dTDP-4-oxo-6-deoxy-D-glucose  (cytosol)
   Genes: NZ_CP004372_1_602904_601876

3. dTDP-4-dehydro-6-deoxy-D-glucose 3,5-epimerase, EC 5.1.3.13
   dTDP-4-oxo-6-deoxy-D-glucose <=> dTDP-4-oxo-L-rhamnose  (cytosol)